GCA_000297775.1 (dienerlab/2026_strain_course): pinoresinol degradation
Organism: an organism or community that the file does not name
6 reactions and 2 genes.

reaction | equation | compartment | EC | gene rule | PMID
rxn02141_c0: 3-oxoadipate:NAD+ oxidoreductase | H+ + NADH + Maleylacetate -> NAD + 3-Oxoadipate | cytosol | 1.3.1.32 | JH815515_1_68 or JH815516_1_188 | -
rxn02142_c0: 3-oxoadipate:NADP+ oxidoreductase | H+ + NADPH + Maleylacetate -> NADP + 3-Oxoadipate | cytosol | 1.3.1.32 | JH815515_1_68 or JH815516_1_188 | -
rxn03969_c0: vanillin:NAD oxidoreductase | H2O + NAD + Vanillin -> 2 H+ + NADH + Vanillate | cytosol | 1.2.1.67 | JH815515_1_68 or JH815516_1_188 | -
rxn10902_c0: G6PDH1 | NAD + D-glucose-6-phosphate -> H+ + NADH + 6-phospho-D-glucono-1-5-lactone | cytosol | 1.2.1.67 | JH815515_1_68 or JH815516_1_188 | -
rxn12681_c0: Vanillin: NAD oxidoreductase (34dhbald) | H2O + NAD + Protocatechualdehyde <-> H+ + NADH + Protocatechuate | cytosol | 1.2.1.67 | JH815515_1_68 or JH815516_1_188 | -
rxn16086_c0: maleylacetate reductase | H+ + NADH + 5-Methylmaleylacetate -> NAD + 2-Methyl-3-oxoadipate | cytosol | 1.3.1.32 | JH815515_1_68 or JH815516_1_188 | -

Genes: JH815515_1_68, JH815516_1_188